# Metabolic pathways - Methylocaldum szegediense (part 1 of 7)
KEGG pathway msze01100
Organism: Methylocaldum szegediense (Prokaryotes > Bacteria > other Gammaproteobacteria > Methylocaldum)
The steps and any description are KEGG's general ones. This genome's genes are matched to them by orthology.
Class: Pathway map

## Fatty acid biosynthesis, elongation (module M00083, complete in this genome)
(1) Acetyl-[acyl-carrier protein] + Malonyl-[acyl-carrier protein] <=> Acetoacetyl-[acp]. Acetyl-[acyl-carrier protein] + Malonyl-[acyl-carrier protein] <=> Acetoacetyl-[acp] + CO2 + Acyl-carrier protein (R04355, EC 2.3.1.179, 2.3.1.41). Catalysed by 3-oxoacyl-[acyl-carrier-protein] synthase I: fabB (MSZNOR_3202), MSZNOR_3685; 3-oxoacyl-[acyl-carrier-protein] synthase II: fabF (MSZNOR_3762), fabF (MSZNOR_4145), MSZNOR_4149.
(2) Acetoacetyl-[acp] <=> (3R)-3-Hydroxybutanoyl-[acyl-carrier protein]. (3R)-3-Hydroxybutanoyl-[acyl-carrier protein] + NADP+ <=> Acetoacetyl-[acp] + NADPH + H+ (R04533, EC 1.1.1.100). Catalysed by 3-oxoacyl-[acyl-carrier protein] reductase: MSZNOR_2868, fabG (MSZNOR_3759), fabG (MSZNOR_4079), fabG (MSZNOR_4146), MSZNOR_4154, MSZNOR_4155.
(3) (3R)-3-Hydroxybutanoyl-[acyl-carrier protein] <=> But-2-enoyl-[acyl-carrier protein]. (3R)-3-Hydroxybutanoyl-[acyl-carrier protein] <=> But-2-enoyl-[acyl-carrier protein] + H2O (R04428, EC 4.2.1.59). Catalysed by 3-hydroxyacyl-[acyl-carrier protein] dehydratase / trans-2-decenoyl-[acyl-carrier protein] isomerase: fabA (MSZNOR_3201); 3-hydroxyacyl-[acyl-carrier-protein] dehydratase: fabZ (MSZNOR_4085), MSZNOR_4150.
(4) But-2-enoyl-[acyl-carrier protein] <=> Butyryl-[acp]. Butyryl-[acp] + NAD+ <=> But-2-enoyl-[acyl-carrier protein] + NADH + H+ (R04429, EC 1.3.1.9). Catalysed by enoyl-[acyl-carrier protein] reductase I: fabI (MSZNOR_0053). Alternatively: Butyryl-[acp] + NADP+ <=> But-2-enoyl-[acyl-carrier protein] + NADPH + H+ (R04430, EC 1.3.1.10). Catalysed by enoyl-[acyl-carrier protein] reductase I: fabI.
(5) Butyryl-[acp] + Malonyl-[acyl-carrier protein] <=> 3-Oxohexanoyl-[acp]. Butyryl-[acp] + Malonyl-[acyl-carrier protein] <=> 3-Oxohexanoyl-[acp] + CO2 + Acyl-carrier protein (R04952, EC 2.3.1.179, 2.3.1.41). Catalysed by 3-oxoacyl-[acyl-carrier-protein] synthase I: fabB, MSZNOR_3685; 3-oxoacyl-[acyl-carrier-protein] synthase II: fabF, MSZNOR_4149.
(6) 3-Oxohexanoyl-[acp] <=> (3R)-3-Hydroxyhexanoyl-[acyl-carrier protein]. (3R)-3-Hydroxyhexanoyl-[acyl-carrier protein] + NADP+ <=> 3-Oxohexanoyl-[acp] + NADPH + H+ (R04953, EC 1.1.1.100). Catalysed by 3-oxoacyl-[acyl-carrier protein] reductase: MSZNOR_2868, fabG, MSZNOR_4154, MSZNOR_4155.
(7) (3R)-3-Hydroxyhexanoyl-[acyl-carrier protein] <=> trans-Hex-2-enoyl-[acp]. (3R)-3-Hydroxyhexanoyl-[acyl-carrier protein] <=> trans-Hex-2-enoyl-[acp] + H2O (R04954, EC 4.2.1.59). Catalysed by 3-hydroxyacyl-[acyl-carrier protein] dehydratase / trans-2-decenoyl-[acyl-carrier protein] isomerase: fabA; 3-hydroxyacyl-[acyl-carrier-protein] dehydratase: fabZ, MSZNOR_4150.
(8) trans-Hex-2-enoyl-[acp] <=> Hexanoyl-[acp]. Hexanoyl-[acp] + NAD+ <=> trans-Hex-2-enoyl-[acp] + NADH + H+ (R04955, EC 1.3.1.9). Catalysed by enoyl-[acyl-carrier protein] reductase I: fabI. Alternatively: Hexanoyl-[acp] + NADP+ <=> trans-Hex-2-enoyl-[acp] + NADPH + H+ (R04956, EC 1.3.1.10). Catalysed by enoyl-[acyl-carrier protein] reductase I: fabI.
(9) Hexanoyl-[acp] + Malonyl-[acyl-carrier protein] <=> 3-Oxooctanoyl-[acp]. Hexanoyl-[acp] + Malonyl-[acyl-carrier protein] <=> 3-Oxooctanoyl-[acp] + CO2 + Acyl-carrier protein (R04957, EC 2.3.1.179, 2.3.1.41). Catalysed by 3-oxoacyl-[acyl-carrier-protein] synthase I: fabB, MSZNOR_3685; 3-oxoacyl-[acyl-carrier-protein] synthase II: fabF, MSZNOR_4149.
(10) 3-Oxooctanoyl-[acp] <=> (3R)-3-Hydroxyoctanoyl-[acyl-carrier protein]. (3R)-3-Hydroxyoctanoyl-[acyl-carrier protein] + NADP+ <=> 3-Oxooctanoyl-[acp] + NADPH + H+ (R04536, EC 1.1.1.100). Catalysed by 3-oxoacyl-[acyl-carrier protein] reductase: MSZNOR_2868, fabG, MSZNOR_4154, MSZNOR_4155.
(11) (3R)-3-Hydroxyoctanoyl-[acyl-carrier protein] <=> trans-Oct-2-enoyl-[acp]. (3R)-3-Hydroxyoctanoyl-[acyl-carrier protein] <=> trans-Oct-2-enoyl-[acp] + H2O (R04537, EC 4.2.1.59). Catalysed by 3-hydroxyacyl-[acyl-carrier protein] dehydratase / trans-2-decenoyl-[acyl-carrier protein] isomerase: fabA; 3-hydroxyacyl-[acyl-carrier-protein] dehydratase: fabZ, MSZNOR_4150.
(12) trans-Oct-2-enoyl-[acp] <=> Octanoyl-[acp]. Octanoyl-[acp] + NAD+ <=> trans-Oct-2-enoyl-[acp] + NADH + H+ (R04958, EC 1.3.1.9). Catalysed by enoyl-[acyl-carrier protein] reductase I: fabI. Alternatively: Octanoyl-[acp] + NADP+ <=> trans-Oct-2-enoyl-[acp] + NADPH + H+ (R04959, EC 1.3.1.10). Catalysed by enoyl-[acyl-carrier protein] reductase I: fabI.
(13) Octanoyl-[acp] + Malonyl-[acyl-carrier protein] <=> 3-Oxodecanoyl-[acp]. Octanoyl-[acp] + Malonyl-[acyl-carrier protein] <=> 3-Oxodecanoyl-[acp] + CO2 + Acyl-carrier protein (R04960, EC 2.3.1.179, 2.3.1.41). Catalysed by 3-oxoacyl-[acyl-carrier-protein] synthase I: fabB, MSZNOR_3685; 3-oxoacyl-[acyl-carrier-protein] synthase II: fabF, MSZNOR_4149.
(14) 3-Oxodecanoyl-[acp] <=> (3R)-3-Hydroxydecanoyl-[acyl-carrier protein]. (3R)-3-Hydroxydecanoyl-[acyl-carrier protein] + NADP+ <=> 3-Oxodecanoyl-[acp] + NADPH (R04534, EC 1.1.1.100). Catalysed by 3-oxoacyl-[acyl-carrier protein] reductase: MSZNOR_2868, fabG, MSZNOR_4154, MSZNOR_4155.
(15) (3R)-3-Hydroxydecanoyl-[acyl-carrier protein] <=> trans-Dec-2-enoyl-[acp]. (3R)-3-Hydroxydecanoyl-[acyl-carrier protein] <=> trans-Dec-2-enoyl-[acp] + H2O (R04535, EC 4.2.1.59). Catalysed by 3-hydroxyacyl-[acyl-carrier protein] dehydratase / trans-2-decenoyl-[acyl-carrier protein] isomerase: fabA; 3-hydroxyacyl-[acyl-carrier-protein] dehydratase: fabZ, MSZNOR_4150.
(16) trans-Dec-2-enoyl-[acp] <=> Decanoyl-[acp]. Decanoyl-[acp] + NAD+ <=> trans-Dec-2-enoyl-[acp] + NADH + H+ (R04961, EC 1.3.1.9). Catalysed by enoyl-[acyl-carrier protein] reductase I: fabI. Alternatively: Decanoyl-[acp] + NADP+ <=> trans-Dec-2-enoyl-[acp] + NADPH + H+ (R04962, EC 1.3.1.10). Catalysed by enoyl-[acyl-carrier protein] reductase I: fabI.
(17) Decanoyl-[acp] + Malonyl-[acyl-carrier protein] <=> 3-Oxododecanoyl-[acp]. Decanoyl-[acp] + Malonyl-[acyl-carrier protein] <=> 3-Oxododecanoyl-[acp] + CO2 + Acyl-carrier protein (R04963, EC 2.3.1.179, 2.3.1.41). Catalysed by 3-oxoacyl-[acyl-carrier-protein] synthase I: fabB, MSZNOR_3685; 3-oxoacyl-[acyl-carrier-protein] synthase II: fabF, MSZNOR_4149.
(18) 3-Oxododecanoyl-[acp] <=> (3R)-3-Hydroxydodecanoyl-[acyl-carrier protein]. (3R)-3-Hydroxydodecanoyl-[acyl-carrier protein] + NADP+ <=> 3-Oxododecanoyl-[acp] + NADPH + H+ (R04964, EC 1.1.1.100). Catalysed by 3-oxoacyl-[acyl-carrier protein] reductase: MSZNOR_2868, fabG, MSZNOR_4154, MSZNOR_4155.
(19) (3R)-3-Hydroxydodecanoyl-[acyl-carrier protein] <=> trans-Dodec-2-enoyl-[acp]. (3R)-3-Hydroxydodecanoyl-[acyl-carrier protein] <=> trans-Dodec-2-enoyl-[acp] + H2O (R04965, EC 4.2.1.59). Catalysed by 3-hydroxyacyl-[acyl-carrier protein] dehydratase / trans-2-decenoyl-[acyl-carrier protein] isomerase: fabA; 3-hydroxyacyl-[acyl-carrier-protein] dehydratase: fabZ, MSZNOR_4150.
(20) trans-Dodec-2-enoyl-[acp] <=> Dodecanoyl-[acyl-carrier protein]. Dodecanoyl-[acyl-carrier protein] + NAD+ <=> trans-Dodec-2-enoyl-[acp] + NADH + H+ (R04724, EC 1.3.1.9). Catalysed by enoyl-[acyl-carrier protein] reductase I: fabI. Alternatively: Dodecanoyl-[acyl-carrier protein] + NADP+ <=> trans-Dodec-2-enoyl-[acp] + NADPH + H+ (R04725, EC 1.3.1.10). Catalysed by enoyl-[acyl-carrier protein] reductase I: fabI.
(21) Dodecanoyl-[acyl-carrier protein] + Malonyl-[acyl-carrier protein] <=> 3-Oxotetradecanoyl-[acp]. Dodecanoyl-[acyl-carrier protein] + Malonyl-[acyl-carrier protein] <=> 3-Oxotetradecanoyl-[acp] + CO2 + Acyl-carrier protein (R04726, EC 2.3.1.179, 2.3.1.41). Catalysed by 3-oxoacyl-[acyl-carrier-protein] synthase I: fabB, MSZNOR_3685; 3-oxoacyl-[acyl-carrier-protein] synthase II: fabF, MSZNOR_4149.
(22) 3-Oxotetradecanoyl-[acp] <=> (3R)-3-Hydroxytetradecanoyl-[acyl-carrier protein]. (3R)-3-Hydroxytetradecanoyl-[acyl-carrier protein] + NADP+ <=> 3-Oxotetradecanoyl-[acp] + NADPH + H+ (R04566, EC 1.1.1.100). Catalysed by 3-oxoacyl-[acyl-carrier protein] reductase: MSZNOR_2868, fabG, MSZNOR_4154, MSZNOR_4155.
(23) (3R)-3-Hydroxytetradecanoyl-[acyl-carrier protein] <=> trans-Tetradec-2-enoyl-[acp]. (3R)-3-Hydroxytetradecanoyl-[acyl-carrier protein] <=> trans-Tetradec-2-enoyl-[acp] + H2O (R04568, EC 4.2.1.59). Catalysed by 3-hydroxyacyl-[acyl-carrier protein] dehydratase / trans-2-decenoyl-[acyl-carrier protein] isomerase: fabA; 3-hydroxyacyl-[acyl-carrier-protein] dehydratase: fabZ, MSZNOR_4150.
(24) trans-Tetradec-2-enoyl-[acp] <=> Tetradecanoyl-[acp]. Tetradecanoyl-[acp] + NAD+ <=> trans-Tetradec-2-enoyl-[acp] + NADH + H+ (R04966, EC 1.3.1.9). Catalysed by enoyl-[acyl-carrier protein] reductase I: fabI. Alternatively: Tetradecanoyl-[acp] + NADP+ <=> trans-Tetradec-2-enoyl-[acp] + NADPH + H+ (R04967, EC 1.3.1.10). Catalysed by enoyl-[acyl-carrier protein] reductase I: fabI.
(25) Tetradecanoyl-[acp] + Malonyl-[acyl-carrier protein] <=> 3-Oxohexadecanoyl-[acp]. Tetradecanoyl-[acp] + Malonyl-[acyl-carrier protein] <=> 3-Oxohexadecanoyl-[acp] + CO2 + Acyl-carrier protein (R04968, EC 2.3.1.179, 2.3.1.41). Catalysed by 3-oxoacyl-[acyl-carrier-protein] synthase I: fabB, MSZNOR_3685; 3-oxoacyl-[acyl-carrier-protein] synthase II: fabF, MSZNOR_4149.
(26) 3-Oxohexadecanoyl-[acp] <=> (3R)-3-Hydroxypalmitoyl-[acyl-carrier protein]. (3R)-3-Hydroxypalmitoyl-[acyl-carrier protein] + NADP+ <=> 3-Oxohexadecanoyl-[acp] + NADPH + H+ (R04543, EC 1.1.1.100). Catalysed by 3-oxoacyl-[acyl-carrier protein] reductase: MSZNOR_2868, fabG, MSZNOR_4154, MSZNOR_4155.
(27) (3R)-3-Hydroxypalmitoyl-[acyl-carrier protein] <=> trans-Hexadec-2-enoyl-[acp]. (3R)-3-Hydroxypalmitoyl-[acyl-carrier protein] <=> trans-Hexadec-2-enoyl-[acp] + H2O (R04544, EC 4.2.1.59). Catalysed by 3-hydroxyacyl-[acyl-carrier protein] dehydratase / trans-2-decenoyl-[acyl-carrier protein] isomerase: fabA; 3-hydroxyacyl-[acyl-carrier-protein] dehydratase: fabZ, MSZNOR_4150.
(28) trans-Hexadec-2-enoyl-[acp] <=> Hexadecanoyl-[acp]. Hexadecanoyl-[acp] + NAD+ <=> trans-Hexadec-2-enoyl-[acp] + NADH + H+ (R04969, EC 1.3.1.9). Catalysed by enoyl-[acyl-carrier protein] reductase I: fabI. Alternatively: Hexadecanoyl-[acp] + NADP+ <=> trans-Hexadec-2-enoyl-[acp] + NADPH + H+ (R04970, EC 1.3.1.10). Catalysed by enoyl-[acyl-carrier protein] reductase I: fabI.

## Citrate cycle (TCA cycle, Krebs cycle) (module M00009, complete in this genome)
(1) Acetyl-CoA + Oxaloacetate <=> Citrate. Citrate + CoA <=> Acetyl-CoA + H2O + Oxaloacetate (R00351, EC 2.3.3.1). Catalysed by citrate synthase: gltA (MSZNOR_0577), gltA (MSZNOR_0733).
(2) Citrate <=> Isocitrate. Citrate <=> cis-Aconitate + H2O (R01325, EC 4.2.1.3). Catalysed by aconitate hydratase 2 / 2-methylisocitrate dehydratase: acnB (MSZNOR_0593); aconitate hydratase A / 2-methylisocitrate dehydratase: acnA (MSZNOR_1075). Then: Isocitrate <=> cis-Aconitate + H2O (R01900, EC 4.2.1.3). Catalysed by aconitate hydratase 2 / 2-methylisocitrate dehydratase: acnB; aconitate hydratase A / 2-methylisocitrate dehydratase: acnA. Alternatively: Citrate <=> Isocitrate (R01324, EC 4.2.1.3). Catalysed by aconitate hydratase 2 / 2-methylisocitrate dehydratase: acnB; aconitate hydratase A / 2-methylisocitrate dehydratase: acnA.
(3) Isocitrate <=> 2-Oxoglutarate. Isocitrate + NADP+ <=> Oxalosuccinate + NADPH + H+ (R01899, EC 1.1.1.42). Catalysed by isocitrate dehydrogenase: icd (MSZNOR_4960). Then: Oxalosuccinate <=> 2-Oxoglutarate + CO2 (R00268, EC 1.1.1.42). Catalysed by isocitrate dehydrogenase: icd. Alternatively: Isocitrate + NADP+ <=> 2-Oxoglutarate + CO2 + NADPH + H+ (R00267, EC 1.1.1.42). Catalysed by isocitrate dehydrogenase: icd. Alternatively: Isocitrate + NAD+ <=> 2-Oxoglutarate + CO2 + NADH + H+ (R00709, EC 1.1.1.41). Catalysed by isocitrate dehydrogenase (NAD+): MSZNOR_2951.
(4) 2-Oxoglutarate + Enzyme N6-(lipoyl)lysine => [Dihydrolipoyllysine-residue succinyltransferase] S-succinyldihydrolipoyllysine. 2-Oxoglutarate + Thiamin diphosphate <=> 3-Carboxy-1-hydroxypropyl-ThPP + CO2 (R00621, EC 1.2.4.2). Catalysed by 2-oxoglutarate dehydrogenase E1 component: sucA (MSZNOR_3665). Then: 3-Carboxy-1-hydroxypropyl-ThPP + Enzyme N6-(lipoyl)lysine <=> [Dihydrolipoyllysine-residue succinyltransferase] S-succinyldihydrolipoyllysine + Thiamin diphosphate (R03316, EC 1.2.4.2). Catalysed by 2-oxoglutarate dehydrogenase E1 component: sucA. Alternatively: 2-Oxoglutarate + Enzyme N6-(lipoyl)lysine <=> [Dihydrolipoyllysine-residue succinyltransferase] S-succinyldihydrolipoyllysine + CO2 (R01700, EC 1.2.4.2). Catalysed by 2-oxoglutarate dehydrogenase E1 component: sucA.
(5) [Dihydrolipoyllysine-residue succinyltransferase] S-succinyldihydrolipoyllysine => Succinyl-CoA + Enzyme N6-(dihydrolipoyl)lysine. Succinyl-CoA + Enzyme N6-(dihydrolipoyl)lysine <=> CoA + [Dihydrolipoyllysine-residue succinyltransferase] S-succinyldihydrolipoyllysine (R02570, EC 2.3.1.61). Catalysed by 2-oxoglutarate dehydrogenase E2 component (dihydrolipoamide succinyltransferase): sucB (MSZNOR_3664).
(6) Enzyme N6-(dihydrolipoyl)lysine <=> Enzyme N6-(lipoyl)lysine. Enzyme N6-(dihydrolipoyl)lysine + NAD+ <=> Enzyme N6-(lipoyl)lysine + NADH + H+ (R07618, EC 1.8.1.4). Catalysed by dihydrolipoyl dehydrogenase: lpd (MSZNOR_3812).
(7) Succinyl-CoA <=> Succinate. ATP + Succinate + CoA <=> ADP + Orthophosphate + Succinyl-CoA (R00405, EC 6.2.1.5). Catalysed by succinyl-CoA synthetase alpha subunit: sucD (MSZNOR_4332); succinyl-CoA synthetase beta subunit: sucC (MSZNOR_4331).
(8) Succinate <=> Fumarate. Quinone + Succinate <=> Hydroquinone + Fumarate (R02164, EC 1.3.5.1). Catalysed by succinate dehydrogenase flavoprotein subunit: sdhA (MSZNOR_4433); succinate dehydrogenase iron-sulfur subunit: sdhB (MSZNOR_4434); succinate dehydrogenase cytochrome b subunit: MSZNOR_4431; succinate dehydrogenase membrane anchor subunit: MSZNOR_4432.
(9) Fumarate <=> (S)-Malate. (S)-Malate <=> Fumarate + H2O (R01082, EC 4.2.1.2). Catalysed by fumarate hydratase, class II: fumC (MSZNOR_1451).
(10) (S)-Malate <=> Oxaloacetate. (S)-Malate + NAD+ <=> Oxaloacetate + NADH + H+ (R00342, EC 1.1.1.37). Catalysed by malate dehydrogenase: mdh (MSZNOR_4364).

## Reductive pentose phosphate cycle (Calvin cycle) (module M00165, complete in this genome)
(1) CO2 + D-Ribulose 1,5-bisphosphate <=> 3-Phospho-D-glycerate. D-Ribulose 1,5-bisphosphate + CO2 + H2O <=> 2 3-Phospho-D-glycerate (R00024, EC 4.1.1.39). Catalysed by ribulose-bisphosphate carboxylase large chain: cbbL (MSZNOR_1352); ribulose-bisphosphate carboxylase small chain: cbbS (MSZNOR_1353).
(2) 3-Phospho-D-glycerate <=> 3-Phospho-D-glyceroyl phosphate. ATP + 3-Phospho-D-glycerate <=> ADP + 3-Phospho-D-glyceroyl phosphate (R01512, EC 2.7.2.3). Catalysed by phosphoglycerate kinase: pgk (MSZNOR_1185).
(3) 3-Phospho-D-glyceroyl phosphate <=> D-Glyceraldehyde 3-phosphate. D-Glyceraldehyde 3-phosphate + Orthophosphate + NAD+ <=> 3-Phospho-D-glyceroyl phosphate + NADH + H+ (R01061, EC 1.2.1.12). Catalysed by glyceraldehyde 3-phosphate dehydrogenase (phosphorylating): gapA (MSZNOR_2226).
(4) D-Glyceraldehyde 3-phosphate <=> Glycerone phosphate (R01015, EC 5.3.1.1). Catalysed by triosephosphate isomerase (TIM): tpiA (MSZNOR_1229).
(5) D-Glyceraldehyde 3-phosphate + Glycerone phosphate <=> D-Fructose 1,6-bisphosphate. D-Fructose 1,6-bisphosphate <=> Glycerone phosphate + D-Glyceraldehyde 3-phosphate (R01068, EC 4.1.2.13). Catalysed by fructose-bisphosphate aldolase, class I: MSZNOR_3238; fructose-bisphosphate aldolase, class II: fba (MSZNOR_0780), MSZNOR_0835.
(6) D-Fructose 1,6-bisphosphate <=> D-Fructose 6-phosphate. D-Fructose 1,6-bisphosphate + H2O <=> D-Fructose 6-phosphate + Orthophosphate (R00762, EC 3.1.3.11). Catalysed by fructose-1,6-bisphosphatase I: fbp (MSZNOR_2224).
(7) D-Fructose 6-phosphate + D-Glyceraldehyde 3-phosphate <=> D-Erythrose 4-phosphate + D-Xylulose 5-phosphate (R01067, EC 2.2.1.1). Catalysed by transketolase: tktA (MSZNOR_0779), MSZNOR_0903.
(8) D-Erythrose 4-phosphate + Glycerone phosphate <=> Sedoheptulose 1,7-bisphosphate. Sedoheptulose 1,7-bisphosphate <=> Glycerone phosphate + D-Erythrose 4-phosphate (R01829, EC 4.1.2.13). Catalysed by fructose-bisphosphate aldolase, class I: MSZNOR_3238; fructose-bisphosphate aldolase, class II: fba, MSZNOR_0835.
(9) From the product of step 7: D-Erythrose 4-phosphate + D-Fructose 6-phosphate <=> Sedoheptulose 7-phosphate + D-Glyceraldehyde 3-phosphate. Sedoheptulose 7-phosphate + D-Glyceraldehyde 3-phosphate <=> D-Erythrose 4-phosphate + D-Fructose 6-phosphate (R08575, EC 2.2.1.2). Catalysed by transaldolase: MSZNOR_3518.
(10) From the product of step 8: Sedoheptulose 1,7-bisphosphate <=> Sedoheptulose 7-phosphate. Reaction R01845. No gene is listed for this step.
(11) Sedoheptulose 7-phosphate + D-Glyceraldehyde 3-phosphate <=> D-Ribose 5-phosphate + D-Xylulose 5-phosphate (R01641, EC 2.2.1.1). Catalysed by transketolase: tktA, MSZNOR_0903.
(12) D-Ribose 5-phosphate <=> D-Ribulose 5-phosphate (R01056, EC 5.3.1.6). Catalysed by ribose 5-phosphate isomerase A: rpiA (MSZNOR_2820); ribose 5-phosphate isomerase B: rpiB (MSZNOR_2474).
(13) From the product of step 11: D-Xylulose 5-phosphate <=> D-Ribulose 5-phosphate. D-Ribulose 5-phosphate <=> D-Xylulose 5-phosphate (R01529, EC 5.1.3.1). Catalysed by ribulose-phosphate 3-epimerase: rpe (MSZNOR_1328).
(14) D-Ribulose 5-phosphate <=> D-Ribulose 1,5-bisphosphate. ATP + D-Ribulose 5-phosphate <=> ADP + D-Ribulose 1,5-bisphosphate (R01523, EC 2.7.1.19). Catalysed by phosphoribulokinase: prkB (MSZNOR_0782), prkB (MSZNOR_4226).

## Pentose phosphate pathway (Pentose phosphate cycle) (module M00004, complete in this genome)
(1) beta-D-Glucose 6-phosphate <=> D-Glucono-1,5-lactone 6-phosphate. beta-D-Glucose 6-phosphate + NADP+ <=> D-Glucono-1,5-lactone 6-phosphate + NADPH + H+ (R02736, EC 1.1.1.363, 1.1.1.49). Catalysed by glucose-6-phosphate 1-dehydrogenase: zwf (MSZNOR_0336), zwf (MSZNOR_1795), zwf (MSZNOR_2532), zwf (MSZNOR_4510). Alternatively: beta-D-Glucose 6-phosphate + NAD+ <=> D-Glucono-1,5-lactone 6-phosphate + NADH + H+ (R10907, EC 1.1.1.363). Catalysed by glucose-6-phosphate 1-dehydrogenase: zwf.
(2) D-Glucono-1,5-lactone 6-phosphate <=> 6-Phospho-D-gluconate. D-Glucono-1,5-lactone 6-phosphate + H2O <=> 6-Phospho-D-gluconate (R02035, EC 3.1.1.31). Catalysed by 6-phosphogluconolactonase: pgl (MSZNOR_2531).
(3) 6-Phospho-D-gluconate <=> D-Ribulose 5-phosphate. 6-Phospho-D-gluconate + NADP+ <=> D-Ribulose 5-phosphate + CO2 + NADPH + H+ (R01528, EC 1.1.1.44). Catalysed by 6-phosphogluconate dehydrogenase: gnd (MSZNOR_0786), MSZNOR_0793. Alternatively: 6-Phospho-D-gluconate + NAD+ <=> D-Ribulose 5-phosphate + CO2 + NADH + H+ (R10221, EC 1.1.1.343). Catalysed by 6-phosphogluconate dehydrogenase: gnd, MSZNOR_0793.
(4) D-Ribulose 5-phosphate <=> D-Xylulose 5-phosphate. Reaction R01529 (rpe), as in step 13 of module M00165.
(5) From the product of step 3: D-Ribulose 5-phosphate <=> D-Ribose 5-phosphate. Reaction R01056 (rpiA, rpiB), as in step 12 of module M00165.
(6) D-Ribose 5-phosphate + D-Xylulose 5-phosphate <=> Sedoheptulose 7-phosphate + D-Glyceraldehyde 3-phosphate. Reaction R01641 (tktA, MSZNOR_0903), as in step 11 of module M00165.
(7) Sedoheptulose 7-phosphate + D-Glyceraldehyde 3-phosphate <=> D-Erythrose 4-phosphate + D-Fructose 6-phosphate. Reaction R08575 (MSZNOR_3518), as in step 9 of module M00165.
(8) D-Erythrose 4-phosphate + D-Xylulose 5-phosphate <=> D-Fructose 6-phosphate + D-Glyceraldehyde 3-phosphate. Reaction R01067 (tktA, MSZNOR_0903), as in step 7 of module M00165.
(9) D-Fructose 6-phosphate <=> alpha-D-Glucose 6-phosphate. alpha-D-Glucose 6-phosphate <=> D-Fructose 6-phosphate (R13199, EC 5.3.1.9). Catalysed by glucose-6-phosphate isomerase: pgi (MSZNOR_3417).
(10) alpha-D-Glucose 6-phosphate <=> beta-D-Glucose 6-phosphate (R02739, EC 5.1.3.15, 5.3.1.9). Catalysed by glucose-6-phosphate 1-epimerase: yeaD (MSZNOR_2332); glucose-6-phosphate isomerase: pgi.

## Valine/isoleucine biosynthesis, pyruvate => valine / 2-oxobutanoate => isoleucine (module M00019, complete in this genome)
(1) Pyruvate <=> (S)-2-Acetolactate. (S)-2-Acetolactate + CO2 <=> 2 Pyruvate (R00226, EC 2.2.1.6). Catalysed by acetolactate synthase I/II/III large subunit: ilvI (MSZNOR_1620); acetolactate synthase I/III small subunit: ilvH (MSZNOR_1619).
(2) (S)-2-Acetolactate <=> 3-Hydroxy-3-methyl-2-oxobutanoic acid (R05071, EC 1.1.1.86). Catalysed by ketol-acid reductoisomerase: ilvC (MSZNOR_1618).
(3) 3-Hydroxy-3-methyl-2-oxobutanoic acid => (R)-2,3-Dihydroxy-3-methylbutanoate. (R)-2,3-Dihydroxy-3-methylbutanoate + NADP+ <=> 3-Hydroxy-3-methyl-2-oxobutanoic acid + NADPH + H+ (R04440, EC 1.1.1.86). Catalysed by ketol-acid reductoisomerase: ilvC.
- Alternative to steps 2-3: (S)-2-Acetolactate => (R)-2,3-Dihydroxy-3-methylbutanoate. (R)-2,3-Dihydroxy-3-methylbutanoate + NADP+ <=> (S)-2-Acetolactate + NADPH + H+ (R04439, EC 1.1.1.86). Catalysed by ketol-acid reductoisomerase: ilvC.
(4) (R)-2,3-Dihydroxy-3-methylbutanoate <=> 3-Methyl-2-oxobutanoic acid. (R)-2,3-Dihydroxy-3-methylbutanoate <=> 3-Methyl-2-oxobutanoic acid + H2O (R04441, EC 4.2.1.9). Catalysed by dihydroxy-acid dehydratase: ilvD (MSZNOR_2506).
(5) 3-Methyl-2-oxobutanoic acid <=> L-Valine. L-Valine + 2-Oxoglutarate <=> 3-Methyl-2-oxobutanoic acid + L-Glutamate (R01214, EC 2.6.1.42). Catalysed by branched-chain amino acid aminotransferase: ilvE (MSZNOR_1197).
(6) New starting compound: 2-Oxobutanoate <=> (S)-2-Aceto-2-hydroxybutanoate. Pyruvate + 2-Oxobutanoate <=> (S)-2-Aceto-2-hydroxybutanoate + CO2 (R08648, EC 2.2.1.6). Catalysed by acetolactate synthase I/II/III large subunit: ilvI; acetolactate synthase I/III small subunit: ilvH.
(7) (S)-2-Aceto-2-hydroxybutanoate <=> (R)-3-Hydroxy-3-methyl-2-oxopentanoate (R05069, EC 1.1.1.86). Catalysed by ketol-acid reductoisomerase: ilvC.
(8) (R)-3-Hydroxy-3-methyl-2-oxopentanoate => (R)-2,3-Dihydroxy-3-methylpentanoate. (R)-2,3-Dihydroxy-3-methylpentanoate + NADP+ <=> (R)-3-Hydroxy-3-methyl-2-oxopentanoate + NADPH + H+ (R05068, EC 1.1.1.86). Catalysed by ketol-acid reductoisomerase: ilvC.
(9) (R)-2,3-Dihydroxy-3-methylpentanoate <=> (S)-3-Methyl-2-oxopentanoic acid. (R)-2,3-Dihydroxy-3-methylpentanoate <=> (S)-3-Methyl-2-oxopentanoic acid + H2O (R05070, EC 4.2.1.9). Catalysed by dihydroxy-acid dehydratase: ilvD.
(10) (S)-3-Methyl-2-oxopentanoic acid <=> L-Isoleucine. L-Isoleucine + 2-Oxoglutarate <=> (S)-3-Methyl-2-oxopentanoic acid + L-Glutamate (R02199, EC 2.6.1.42). Catalysed by branched-chain amino acid aminotransferase: ilvE.

## De novo purine biosynthesis, PRPP + glutamine => IMP (module M00048, complete in this genome)
(1) 5-Phospho-alpha-D-ribose 1-diphosphate + L-Glutamine <=> 5-Phosphoribosylamine. 5-Phosphoribosylamine + Diphosphate + L-Glutamate <=> L-Glutamine + 5-Phospho-alpha-D-ribose 1-diphosphate + H2O (R01072, EC 2.4.2.14). Catalysed by amidophosphoribosyltransferase: purF (MSZNOR_0587).
(2) 5-Phosphoribosylamine <=> 5'-Phosphoribosylglycinamide. ATP + 5-Phosphoribosylamine + Glycine <=> ADP + Orthophosphate + 5'-Phosphoribosylglycinamide (R04144, EC 6.3.4.13). Catalysed by phosphoribosylamine---glycine ligase: purD (MSZNOR_2521).
(3) 5'-Phosphoribosylglycinamide <=> 5'-Phosphoribosyl-N-formylglycinamide. Formate + ATP + 5'-Phosphoribosylglycinamide <=> ADP + Orthophosphate + 5'-Phosphoribosyl-N-formylglycinamide (R06974, EC 6.3.1.21). Catalysed by phosphoribosylglycinamide formyltransferase 2: purT (MSZNOR_3750).
(4) 5'-Phosphoribosyl-N-formylglycinamide <=> 2-(Formamido)-N1-(5'-phosphoribosyl)acetamidine. ATP + 5'-Phosphoribosyl-N-formylglycinamide + L-Glutamine + H2O <=> ADP + Orthophosphate + 2-(Formamido)-N1-(5'-phosphoribosyl)acetamidine + L-Glutamate (R04463, EC 6.3.5.3). Catalysed by phosphoribosylformylglycinamidine synthase: purL (MSZNOR_4564).
(5) 2-(Formamido)-N1-(5'-phosphoribosyl)acetamidine <=> Aminoimidazole ribotide. ATP + 2-(Formamido)-N1-(5'-phosphoribosyl)acetamidine <=> ADP + Orthophosphate + Aminoimidazole ribotide (R04208, EC 6.3.3.1). Catalysed by phosphoribosylformylglycinamidine cyclo-ligase: purM (MSZNOR_3861).
(6) Aminoimidazole ribotide <=> 5-Carboxyamino-1-(5-phospho-D-ribosyl)imidazole. ATP + Aminoimidazole ribotide + HCO3- <=> ADP + Orthophosphate + 5-Carboxyamino-1-(5-phospho-D-ribosyl)imidazole (R07404, EC 6.3.4.18). Catalysed by 5-(carboxyamino)imidazole ribonucleotide synthase: purK (MSZNOR_1246).
(7) 5-Carboxyamino-1-(5-phospho-D-ribosyl)imidazole <=> 1-(5-Phospho-D-ribosyl)-5-amino-4-imidazolecarboxylate (R07405, EC 5.4.99.18). Catalysed by 5-(carboxyamino)imidazole ribonucleotide mutase: purE (MSZNOR_1247).
(8) 1-(5-Phospho-D-ribosyl)-5-amino-4-imidazolecarboxylate <=> 1-(5'-Phosphoribosyl)-5-amino-4-(N-succinocarboxamide)-imidazole. ATP + 1-(5-Phospho-D-ribosyl)-5-amino-4-imidazolecarboxylate + L-Aspartate <=> ADP + Orthophosphate + 1-(5'-Phosphoribosyl)-5-amino-4-(N-succinocarboxamide)-imidazole (R04591, EC 6.3.2.6). Catalysed by phosphoribosylaminoimidazole-succinocarboxamide synthase: purC (MSZNOR_3105).
(9) 1-(5'-Phosphoribosyl)-5-amino-4-(N-succinocarboxamide)-imidazole <=> 1-(5'-Phosphoribosyl)-5-amino-4-imidazolecarboxamide. 1-(5'-Phosphoribosyl)-5-amino-4-(N-succinocarboxamide)-imidazole <=> Fumarate + 1-(5'-Phosphoribosyl)-5-amino-4-imidazolecarboxamide (R04559, EC 4.3.2.2). Catalysed by adenylosuccinate lyase: purB (MSZNOR_3850).
(10) 1-(5'-Phosphoribosyl)-5-amino-4-imidazolecarboxamide <=> 1-(5'-Phosphoribosyl)-5-formamido-4-imidazolecarboxamide. 10-Formyltetrahydrofolate + 1-(5'-Phosphoribosyl)-5-amino-4-imidazolecarboxamide <=> Tetrahydrofolate + 1-(5'-Phosphoribosyl)-5-formamido-4-imidazolecarboxamide (R04560, EC 2.1.2.3). Catalysed by phosphoribosylaminoimidazolecarboxamide formyltransferase / IMP cyclohydrolase: purH (MSZNOR_2544).
(11) 1-(5'-Phosphoribosyl)-5-formamido-4-imidazolecarboxamide <=> IMP. IMP + H2O <=> 1-(5'-Phosphoribosyl)-5-formamido-4-imidazolecarboxamide (R01127, EC 3.5.4.10). Catalysed by phosphoribosylaminoimidazolecarboxamide formyltransferase / IMP cyclohydrolase: purH.

## Histidine biosynthesis, PRPP => histidine (module M00026, complete in this genome)
(1) 5-Phospho-alpha-D-ribose 1-diphosphate <=> 1-(5-Phospho-D-ribosyl)-ATP. 1-(5-Phospho-D-ribosyl)-ATP + Diphosphate <=> ATP + 5-Phospho-alpha-D-ribose 1-diphosphate (R01071, EC 2.4.2.17). Catalysed by ATP phosphoribosyltransferase: hisG (MSZNOR_2033); ATP phosphoribosyltransferase regulatory subunit: hisZ (MSZNOR_0225).
(2) 1-(5-Phospho-D-ribosyl)-ATP <=> Phosphoribosyl-AMP. 1-(5-Phospho-D-ribosyl)-ATP + H2O <=> Phosphoribosyl-AMP + Diphosphate (R04035, EC 3.6.1.31). Catalysed by phosphoribosyl-ATP pyrophosphohydrolase: hisE (MSZNOR_4208).
(3) Phosphoribosyl-AMP <=> 5-(5-Phospho-D-ribosylaminoformimino)-1-(5-phosphoribosyl)-imidazole-4-carboxamide. Phosphoribosyl-AMP + H2O <=> 5-(5-Phospho-D-ribosylaminoformimino)-1-(5-phosphoribosyl)-imidazole-4-carboxamide (R04037, EC 3.5.4.19). Catalysed by phosphoribosyl-AMP cyclohydrolase: hisI (MSZNOR_4207).
(4) 5-(5-Phospho-D-ribosylaminoformimino)-1-(5-phosphoribosyl)-imidazole-4-carboxamide <=> N-(5'-Phospho-D-1'-ribulosylformimino)-5-amino-1-(5''-phospho-D-ribosyl)-4-imidazolecarboxamide (R04640, EC 5.3.1.16). Catalysed by phosphoribosylformimino-5-aminoimidazole carboxamide ribotide isomerase: MSZNOR_2913, hisA (MSZNOR_4205).
(5) N-(5'-Phospho-D-1'-ribulosylformimino)-5-amino-1-(5''-phospho-D-ribosyl)-4-imidazolecarboxamide <=> D-erythro-1-(Imidazol-4-yl)glycerol 3-phosphate. N-(5'-Phospho-D-1'-ribulosylformimino)-5-amino-1-(5''-phospho-D-ribosyl)-4-imidazolecarboxamide + L-Glutamine <=> D-erythro-1-(Imidazol-4-yl)glycerol 3-phosphate + 1-(5'-Phosphoribosyl)-5-amino-4-imidazolecarboxamide + L-Glutamate (R04558, EC 4.3.2.10). Catalysed by imidazole glycerol-phosphate synthase subunit HisF: hisF (MSZNOR_4206); imidazole glycerol-phosphate synthase subunit HisH: hisH (MSZNOR_4204).
(6) D-erythro-1-(Imidazol-4-yl)glycerol 3-phosphate <=> 3-(Imidazol-4-yl)-2-oxopropyl phosphate. D-erythro-1-(Imidazol-4-yl)glycerol 3-phosphate <=> 3-(Imidazol-4-yl)-2-oxopropyl phosphate + H2O (R03457, EC 4.2.1.19). Catalysed by imidazoleglycerol-phosphate dehydratase: hisB (MSZNOR_4203).
(7) 3-(Imidazol-4-yl)-2-oxopropyl phosphate <=> L-Histidinol phosphate. L-Histidinol phosphate + 2-Oxoglutarate <=> 3-(Imidazol-4-yl)-2-oxopropyl phosphate + L-Glutamate (R03243, EC 2.6.1.9). Catalysed by histidinol-phosphate aminotransferase: MSZNOR_1273, hisC (MSZNOR_2031), hisC (MSZNOR_3537).
(8) L-Histidinol phosphate <=> L-Histidinol. L-Histidinol phosphate + H2O <=> L-Histidinol + Orthophosphate (R03013, EC 3.1.3.15). Catalysed by histidinol-phosphatase: MSZNOR_4582.
(9) L-Histidinol <=> L-Histidinal. L-Histidinol + NAD+ <=> L-Histidinal + NADH + H+ (R03012, EC 1.1.1.23). Catalysed by histidinol dehydrogenase: hisD (MSZNOR_2032).
(10) L-Histidinal <=> L-Histidine. L-Histidinal + H2O + NAD+ <=> L-Histidine + NADH + H+ (R01163, EC 1.1.1.23). Catalysed by histidinol dehydrogenase: hisD.

## Glycolysis (Embden-Meyerhof pathway), glucose => pyruvate (module M00001, complete in this genome)
(1) alpha-D-Glucose <=> alpha-D-Glucose 6-phosphate. ATP + alpha-D-Glucose <=> ADP + alpha-D-Glucose 6-phosphate (R01786, EC 2.7.1.2). Catalysed by glucokinase: glk (MSZNOR_3612).
(2) alpha-D-Glucose 6-phosphate <=> D-Fructose 6-phosphate. Reaction R13199 (pgi), as in step 9 of module M00004.
(3) D-Fructose 6-phosphate <=> D-Fructose 1,6-bisphosphate. ATP + D-Fructose 6-phosphate <=> ADP + D-Fructose 1,6-bisphosphate (R00756, EC 2.7.1.11). Catalysed by ATP-dependent phosphofructokinase / diphosphate-dependent phosphofructokinase: pfp (MSZNOR_2555).
(4) D-Fructose 1,6-bisphosphate <=> Glycerone phosphate + D-Glyceraldehyde 3-phosphate. Reaction R01068 (MSZNOR_3238, fba, MSZNOR_0835), as in step 5 of module M00165.
(5) Glycerone phosphate <=> D-Glyceraldehyde 3-phosphate. Reaction R01015 (tpiA), as in step 4 of module M00165.
(6) D-Glyceraldehyde 3-phosphate <=> 3-Phospho-D-glyceroyl phosphate. Reaction R01061 (gapA), as in step 3 of module M00165.
(7) 3-Phospho-D-glyceroyl phosphate <=> 3-Phospho-D-glycerate. Reaction R01512 (pgk), as in step 2 of module M00165.
(8) 3-Phospho-D-glycerate <=> 2-Phospho-D-glycerate. 2-Phospho-D-glycerate <=> 3-Phospho-D-glycerate (R01518, EC 5.4.2.12). Catalysed by 2,3-bisphosphoglycerate-independent phosphoglycerate mutase: gpmM (MSZNOR_4263).
(9) 2-Phospho-D-glycerate <=> Phosphoenolpyruvate. 2-Phospho-D-glycerate <=> Phosphoenolpyruvate + H2O (R00658, EC 4.2.1.11). Catalysed by enolase 1/2/3: eno (MSZNOR_4503).
(10) Phosphoenolpyruvate <=> Pyruvate. ATP + Pyruvate <=> ADP + Phosphoenolpyruvate (R00200, EC 2.7.1.40). Catalysed by pyruvate kinase: pykA (MSZNOR_2225).

## Lysine biosynthesis, succinyl-DAP pathway, aspartate => lysine (module M00016, complete in this genome)
(1) L-Aspartate <=> 4-Phospho-L-aspartate. ATP + L-Aspartate <=> ADP + 4-Phospho-L-aspartate (R00480, EC 2.7.2.4). Catalysed by aspartate kinase: MSZNOR_3633.
(2) 4-Phospho-L-aspartate <=> L-Aspartate 4-semialdehyde. L-Aspartate 4-semialdehyde + Orthophosphate + NADP+ <=> 4-Phospho-L-aspartate + NADPH + H+ (R02291, EC 1.2.1.11). Catalysed by aspartate-semialdehyde dehydrogenase: asd (MSZNOR_1147).
(3) L-Aspartate 4-semialdehyde <=> (2S,4S)-4-Hydroxy-2,3,4,5-tetrahydrodipicolinate. L-Aspartate 4-semialdehyde + Pyruvate <=> (2S,4S)-4-Hydroxy-2,3,4,5-tetrahydrodipicolinate + H2O (R10147, EC 4.3.3.7). Catalysed by 4-hydroxy-tetrahydrodipicolinate synthase: MSZNOR_2942, dapA (MSZNOR_4562).
(4) (2S,4S)-4-Hydroxy-2,3,4,5-tetrahydrodipicolinate <=> 2,3,4,5-Tetrahydrodipicolinate. 2,3,4,5-Tetrahydrodipicolinate + NAD+ + H2O <=> (2S,4S)-4-Hydroxy-2,3,4,5-tetrahydrodipicolinate + NADH + H+ (R04198, EC 1.17.1.8). Catalysed by 4-hydroxy-tetrahydrodipicolinate reductase: dapB (MSZNOR_3548). Alternatively: 2,3,4,5-Tetrahydrodipicolinate + NADP+ + H2O <=> (2S,4S)-4-Hydroxy-2,3,4,5-tetrahydrodipicolinate + NADPH + H+ (R04199, EC 1.17.1.8). Catalysed by 4-hydroxy-tetrahydrodipicolinate reductase: dapB.
